# Phenylalanine metabolism - Mesorhizobium sp. WSM4906
KEGG pathway mewm00360
Organism: Mesorhizobium sp. WSM4906 (Prokaryotes > Bacteria > Alphaproteobacteria > Mesorhizobium)
Projected from a reference pathway through KEGG orthologs, so not all of it need apply to this organism.
Only part of this genome's gene assignments is listed here.
Class: Metabolism > Amino acid metabolism

## Reactions
trans-Cinnamate => cis-3-(3-Carboxyethenyl)-3,5-cyclohexadiene-1,2-diol. trans-Cinnamate + Oxygen + NADH + H+ <=> cis-3-(3-Carboxyethenyl)-3,5-cyclohexadiene-1,2-diol + NAD+ (R06783, EC 1.14.12.19). Catalysed by 3-phenylpropionate/trans-cinnamate dioxygenase ferredoxin component: QAZ22_02640, QAZ22_15775.
2-Hydroxy-6-ketononatrienedioate => 2-Hydroxy-2,4-pentadienoate. 2-Hydroxy-6-ketononatrienedioate + H2O <=> 2-Hydroxy-2,4-pentadienoate + Fumarate (R06789, EC 3.7.1.14). Catalysed by 2-hydroxy-6-oxonona-2,4-dienedioate hydrolase: QAZ22_06400.
2-Hydroxy-6-oxonona-2,4-diene-1,9-dioate => Succinate + 2-Hydroxy-2,4-pentadienoate. 2-Hydroxy-2,4-pentadienoate + Succinate <=> 2-Hydroxy-6-oxonona-2,4-diene-1,9-dioate + H2O (R02603, EC 3.7.1.14). Catalysed by 2-hydroxy-6-oxonona-2,4-dienedioate hydrolase: QAZ22_06400.
Phenylpropanoate => cis-3-(Carboxy-ethyl)-3,5-cyclo-hexadiene-1,2-diol. Phenylpropanoate + Oxygen + NADH + H+ <=> cis-3-(Carboxy-ethyl)-3,5-cyclo-hexadiene-1,2-diol + NAD+ (R06782, EC 1.14.12.19). Catalysed by 3-phenylpropionate/trans-cinnamate dioxygenase ferredoxin component: QAZ22_02640, QAZ22_15775.
D-Phenylalanine <=> Phenylpyruvate. D-Phenylalanine + 2-Oxoglutarate <=> Phenylpyruvate + D-Glutamate (R01582, EC 2.6.1.21). Catalysed by D-alanine transaminase: QAZ22_21225.
L-Phenylalanine => 2-Phenylacetamide. L-Phenylalanine + Oxygen <=> 2-Phenylacetamide + CO2 (R00698, EC 1.11.1.21). Catalysed by catalase-peroxidase: katG (QAZ22_30420).
L-Phenylalanine => Phenethylamine. L-Phenylalanine <=> Phenethylamine + CO2 (R00699, EC 4.1.1.28). Catalysed by aromatic-L-amino-acid/L-tryptophan decarboxylase: QAZ22_12770, QAZ22_20095.
Phenethylamine <=> Phenylacetaldehyde. Phenethylamine + Oxygen + H2O <=> Phenylacetaldehyde + Ammonia + Hydrogen peroxide (R02613, EC 1.4.3.4). Catalysed by monoamine oxidase: QAZ22_08810.
L-Phenylalanine => L-Tyrosine. Tetrahydrobiopterin + L-Phenylalanine + Oxygen <=> Dihydrobiopterin + L-Tyrosine + H2O (R01795, EC 1.14.16.1). Catalysed by phenylalanine-4-hydroxylase: phhA (QAZ22_03275).
